SRR9275369.asm1 (Gibbons-Lab/2021_microbiome_course_data): Carbohydrate Metabolism
Organism: an organism or community that the file does not name
4 reactions and 2 genes.
The model file names no subsystems; reactions are grouped by the subsystem or pathway that their identifiers have in BiGG, VMH, KEGG or MetaCyc, so a group may be only a fragment of its pathway.

reaction | equation | compartment | EC | gene rule | PMID
Arbutin 6-phosphate glucohydrolase | Arbutin 6-phosphate + H2O -> Beta D glucose 6 phosphate + Hydroquinone | cytosol | - | k141_0_97 | -
Alpha-D-Glucose 1-epimerase | D-Glucose <-> Beta-D-Glucose | cytosol | - | - | -
ATP D-glucose 6-phosphotransferase | ATP + Beta-D-Glucose -> ADP + Beta D glucose 6 phosphate + H+ | cytosol | - | k141_21_40 | -
Hexokinase (D-glucose:ATP) | ATP + D-Glucose -> ADP + D-Glucose 6-phosphate + H+ | cytosol | - | k141_21_40 | -

Genes: k141_0_97, k141_21_40